A KEGG organism pathway
Organism: Neisseria meningitidis alpha710 (serogroup B) (Prokaryotes > Bacteria > Betaproteobacteria > Neisseria)
Projected from a reference pathway through KEGG orthologs, so not all of it need apply to this organism.

[Reaction sequence 1]
1) D-Glucose 1-phosphate => dTDP-glucose. dTTP + D-Glucose 1-phosphate <=> Diphosphate + dTDP-glucose (R02328, EC 2.7.7.24). Catalysed by glucose-1-phosphate thymidylyltransferase: NMBB_0068, NMBB_0084.
2) dTDP-glucose => dTDP-4-oxo-6-deoxy-D-glucose. dTDP-glucose <=> dTDP-4-oxo-6-deoxy-D-glucose + H2O (R06513, EC 4.2.1.46). Catalysed by dTDP-glucose 4,6-dehydratase: NMBB_0069, NMBB_0083.
3) dTDP-4-oxo-6-deoxy-D-glucose <=> dTDP-4-dehydro-beta-L-rhamnose (R06514, EC 5.1.3.13). Catalysed by dTDP-4-dehydrorhamnose 3,5-epimerase: NMBB_0067, NMBB_0085.
4) dTDP-4-dehydro-beta-L-rhamnose => dTDP-L-rhamnose. dTDP-L-rhamnose + NADP+ <=> dTDP-4-dehydro-beta-L-rhamnose + NADPH + H+ (R02777, EC 1.1.1.133). Catalysed by dTDP-4-dehydrorhamnose reductase: NMBB_0853.

[Compounds on the reference map, across all species]
D-Glucose 1-phosphate; dTDP-4-dehydro-beta-L-rhamnose; dTDP-glucose; dTDP-6-deoxy-beta-L-talose; dTDP-L-rhamnose; dTDP-4-amino-4,6-dideoxy-D-glucose; dTDP-D-glucuronate; dTDP-3,4-dioxo-2,6-dideoxy-D-glucose; dTDP-D-fucose; dTDP-4-dimethylamino-4,6-dideoxy-5-C-methyl-D-allose; dTDP-4-oxo-5-C-methyl-L-rhamnose; dTDP-4-amino-4,6-dideoxy-5-C-methyl-D-allose; dTDP-4-oxo-6-deoxy-D-glucose; dTDP-3-oxo-6-deoxy-D-glucose; dTDP-3-oxo-4,6-dideoxy-D-glucose; dTDP-3-amino-3,4,6-trideoxy-D-glucose; dTDP-D-desosamine; dTDP-6-deoxy-D-allose; dTDP-3-methyl-4-oxo-2,6-dideoxy-L-allose; dTDP-L-mycarose; Maltol; dTDP-L-megosamine; dTDP-L-olivose; dTDP-L-oleandrose; dTDP-4-oxo-2,6-dideoxy-D-glucose; dTDP-3-amino-3,6-dideoxy-D-glucose; dTDP-4-oxo-6-deoxy-D-allose; dTDP-4-oxo-2,6-dideoxy-L-mannose; dTDP-4-oxo-2,6-dideoxy-D-allose; dTDP-D-mycaminose; dTDP-3-amino-2,3,6-trideoxy-4-keto-D-glucose; dTDP-5-dimethyl-L-lyxose; dTDP-3-oxo-2,6-dideoxy-D-glucose; dTDP-2,6-dideoxy-D-kanosamine; dTDP-D-angolosamine; dTDP-4-oxo-2,3,6-trideoxy-D-glucose; dTDP-4-amino-2,3,4,6-tetradeoxy-D-glucose; dTDP-D-forosamine; dTDP-3-methyl-4-oxo-2,6-dideoxy-D-glucose; dTDP-3-amino-3,6-dideoxy-alpha-D-galactopyranose; dTDP-3-dimethylamino-3,6-dideoxy-alpha-D-galactopyranose; dTDP-3-dehydro-6-deoxy-alpha-D-galactopyranose; dTDP-3-acetamido-3,6-dideoxy-alpha-D-galactopyranose; dTDP-alpha-D-fucofuranose; dTDP-3-O-methyl-4-oxo-2,6-dideoxy-L-mannose; dTDP-3-N,N-dimethylamino-2,3,6-trideoxy-4-keto-D-glucose; dTDP-3-N,N-dimethylamino-4-oxo-2,3,6-trideoxy-L-allose; dTDP-4-hydroxyamino-4,6-dideoxy-alpha-D-glucose; dTDP-4-deoxy-4-thio-alpha-D-digitoxose; dTDP-3-O-methyl-beta-L-rhamnose; dTDP-4-oxo-alpha-D-xylose; dTDP-4-oxo-2-deoxy-alpha-D-pentos-2-ene; dTDP-4-oxo-2-deoxy-beta-L-xylose; dTDP-4-amino-2,4-dideoxy-beta-L-xylose; dTDP-4-methylamino-2,4-dideoxy-beta-L-xylose; dTDP-4-ethylamino-3-O-methyl-2,4-dideoxy-L-threo-pentopyranose; dTDP-3-methyl-4-oxo-alpha-D-ribopyranose; dTDP-madurosamine

The pathway described above: Polyketide sugar unit biosynthesis - Neisseria meningitidis alpha710 (serogroup B)
KEGG pathway nmp00523
Class: Metabolism > Metabolism of terpenoids and polyketides

[Modules complete in this genome]
* dTDP-L-Rha biosynthesis, Glc-1P => dTDP-L-Rha (M00793)

[Related pathways]
* Novobiocin biosynthesis; Amino sugar and nucleotide sugar metabolism; Streptomycin biosynthesis
